AGORA2 Enterococcus faecalis TX0470: Vitamin B12 metabolism
Organism: Enterococcus faecalis TX0470
12 reactions and 2 genes.

1. adenosylcobinamide amidohydrolase, EC 3.5.1.90
   adenosyl-cobyric acid + 1-Aminopropan-2-ol <=> Adenosyl cobinamide + H2O  (cytosol)
   Genes: WP_002358005.1

2. Adenosyl cobinamide kinase, EC 2.7.1.156
   Adenosyl cobinamide + ATP => Adenosyl cobinamide phosphate + ADP + H+  (cytosol)

3. Adenosyl cobinamide phosphate guanyltransferase, EC 2.7.1.156
   Adenosyl cobinamide phosphate + GTP + H+ => Adenosine-GDP-cobinamide + Diphosphate  (cytosol)

4. Adenosylcobalamin 5-phosphate synthase, EC 3.1.3.73
   Adenosine-GDP-cobinamide + N1-(alpha-D-ribosyl)-5,6-dimethylbenzimidazole => Adenosylcobalamin + GMP + H+  (cytosol)

5. Cobinamide adenyltransferase, EC 2.5.1.17
   ATP + Cobinamide + H+ <=> Adenosyl cobinamide + triphosphate(5-)  (cytosol)

6. Oxygen Independent coproporphyrinogen-III oxidase, EC 1.3.99.22
   2 S-Adenosyl-L-methionine + Coproporphyrinogen III => 2 CO2 + 2 5-Deoxyadenosine + 2 L-methionine + Protoporphyrinogen IX  (cytosol)

7. protoporphyrinogen oxidase (anaerobic), EC 1.3.3.4
   3 Fumarate + Protoporphyrinogen IX => Protoporphyrin + 3 Succinate  (cytosol)

8. cob(I)yrinic acid a,c-diamide adenosyltransferase, EC 2.5.1.17
   ATP + Cob(I)yrinate a,c diamide + H+ => Adenosyl cobyrinate diamide + triphosphate(5-)  (cytosol)
   Genes: 749507.3.272_31.peg

9. alpha-ribazole 5-phosphate phosphatase, EC 3.1.3.-
   N1-(5-Phospho-alpha-D-ribosyl)-5,6-dimethylbenzimidazole + H2O => phosphate + N1-(alpha-D-ribosyl)-5,6-dimethylbenzimidazole  (cytosol)

10. uroporphyrinogen methyltransferase, EC 2.1.1.107
   2 S-Adenosyl-L-methionine + Uroporphyrinogen III => 2 S-Adenosyl-L-homocysteine + dihydrosirohydrochlorin + H+  (cytosol)

11. sirohydrochlorin dehydrogenase (NAD), EC 1.3.1.76, 2.1.1.107
   dihydrosirohydrochlorin + NAD+ => H+ + NADH + sirohydrochlorin  (cytosol)

12. sirohydrochlorin ferrochelatase, EC 2.1.1.107, 1.3.1.76, 4.99.1.4
   Fe2+ + sirohydrochlorin => 3 H+ + Siroheme  (cytosol)